One subsystem of B_producta (DriesClose/Validation-PaRMMoSaHN), a genome-scale metabolic model of an organism or community that the file does not name: 10 reactions and 14 genes.

reaction | equation | compartment | EC | gene rule | PMID
Acetate:CoA ligase (AMP-forming) | ATP + CoA + Acetate → PPi + H+ + AMP + Acetyl-CoA | cytosol | 6.2.1.1 | - | -
pyruvate ferredoxin oxidoreductase | H+ + CO2 + Acetyl-CoA + 2 Reducedferredoxin ⇌ Pyruvate + CoA + 2 Oxidizedferredoxin | cytosol | 1.2.7.1, 1.2.7.2 | OCPOBL_25175 | -
PDH2 | 2 H+ + Pyruvate + FMN + CoA → CO2 + Acetyl-CoA + FMNH2 | cytosol | 1.2.7.1, 1.2.7.2 | OCPOBL_25175 | -
2-oxobutanoate:ferredoxin 2-oxidoreductase (CoA-propionylating) | CoA + 2-Oxobutyrate + 2 Oxidizedferredoxin → H+ + CO2 + Propionyl-CoA + 2 Reducedferredoxin | cytosol | 1.2.7.1, 1.2.7.2 | (OCPOBL_00450 or OCPOBL_19105 or OCPOBL_25175 or OCPOBL_28265) and (OCPOBL_00455 or OCPOBL_19100) and (OCPOBL_03960 or OCPOBL_11025 or OCPOBL_18810 or OCPOBL_26950) and OCPOBL_28275 | -
ATP:acetate phosphotransferase | ATP + Acetate ⇌ ADP + Acetylphosphate | cytosol | 2.7.2.1 | OCPOBL_05090 | -
ATP:acetate adenylyltransferase | ATP + Acetate → PPi + Acetyl adenylate | cytosol | 6.2.1.1 | - | -
acetyl adenylate:CoA acetyltransferase | CoA + Acetyl adenylate → H+ + AMP + Acetyl-CoA | cytosol | 6.2.1.1 | - | -
Formate:tetrahydrofolate ligase (ADP-forming) | ATP + Formate + Tetrahydrofolate → Phosphate + ADP + 10-Formyltetrahydrofolate | cytosol | 6.3.4.3 | OCPOBL_15075 | -
5,10-Methenyltetrahydrofolate 5-hydrolase(decyclizing) | H2O + 5-10-Methenyltetrahydrofolate ⇌ H+ + 10-Formyltetrahydrofolate | cytosol | 3.5.4.9 | OCPOBL_05590 | -
5,10-methylenetetrahydrofolate:NADP+ oxidoreductase | NADP + 5-10-Methylenetetrahydrofolate ⇌ NADPH + 5-10-Methenyltetrahydrofolate | cytosol | 1.5.1.5 | OCPOBL_05590 | -

Subsystem: reductive glycine pathway of autotrophic CO2 fixation